A KEGG organism pathway
Organism: Vibrio sp. D3 (Prokaryotes > Bacteria > other Gammaproteobacteria > Vibrio)
Projected from a reference pathway through KEGG orthologs, so not all of it need apply to this organism.
Only part of this genome's gene assignments is listed here.

Reaction sequence 1 (genes listed for only part of it):
(1) 5-Phospho-alpha-D-ribose 1-diphosphate <=> 1-(5-Phospho-D-ribosyl)-ATP. 1-(5-Phospho-D-ribosyl)-ATP + Diphosphate <=> ATP + 5-Phospho-alpha-D-ribose 1-diphosphate (R01071, EC 2.4.2.17). Catalysed by ATP phosphoribosyltransferase: hisG (ACHFJ9_13640).
(2) 1-(5-Phospho-D-ribosyl)-ATP => Phosphoribosyl-AMP. 1-(5-Phospho-D-ribosyl)-ATP + H2O <=> Phosphoribosyl-AMP + Diphosphate (R04035, EC 3.6.1.31). Catalysed by phosphoribosyl-AMP cyclohydrolase / phosphoribosyl-ATP pyrophosphohydrolase: hisIE (ACHFJ9_13675).
(3) Phosphoribosyl-AMP => 5-(5-Phospho-D-ribosylaminoformimino)-1-(5-phosphoribosyl)-imidazole-4-carboxamide. Phosphoribosyl-AMP + H2O <=> 5-(5-Phospho-D-ribosylaminoformimino)-1-(5-phosphoribosyl)-imidazole-4-carboxamide (R04037, EC 3.5.4.19). Catalysed by phosphoribosyl-AMP cyclohydrolase / phosphoribosyl-ATP pyrophosphohydrolase: hisIE.
(4) 5-(5-Phospho-D-ribosylaminoformimino)-1-(5-phosphoribosyl)-imidazole-4-carboxamide => N-(5'-Phospho-D-1'-ribulosylformimino)-5-amino-1-(5''-phospho-D-ribosyl)-4-imidazolecarboxamide. Reaction R04640.
(5) N-(5'-Phospho-D-1'-ribulosylformimino)-5-amino-1-(5''-phospho-D-ribosyl)-4-imidazolecarboxamide => D-erythro-1-(Imidazol-4-yl)glycerol 3-phosphate. N-(5'-Phospho-D-1'-ribulosylformimino)-5-amino-1-(5''-phospho-D-ribosyl)-4-imidazolecarboxamide + L-Glutamine <=> D-erythro-1-(Imidazol-4-yl)glycerol 3-phosphate + 1-(5'-Phosphoribosyl)-5-amino-4-imidazolecarboxamide + L-Glutamate (R04558, EC 4.3.2.10). Catalysed by imidazole glycerol-phosphate synthase subunit HisF: hisF (ACHFJ9_13670); imidazole glycerol-phosphate synthase subunit HisH: hisH (ACHFJ9_13660).
(6) D-erythro-1-(Imidazol-4-yl)glycerol 3-phosphate => 3-(Imidazol-4-yl)-2-oxopropyl phosphate. D-erythro-1-(Imidazol-4-yl)glycerol 3-phosphate <=> 3-(Imidazol-4-yl)-2-oxopropyl phosphate + H2O (R03457, EC 4.2.1.19). Catalysed by imidazoleglycerol-phosphate dehydratase / histidinol-phosphatase: hisB (ACHFJ9_13655).
(7) 3-(Imidazol-4-yl)-2-oxopropyl phosphate <=> L-Histidinol phosphate. L-Histidinol phosphate + 2-Oxoglutarate <=> 3-(Imidazol-4-yl)-2-oxopropyl phosphate + L-Glutamate (R03243, EC 2.6.1.9). Catalysed by histidinol-phosphate aminotransferase: hisC (ACHFJ9_13650).
(8) L-Histidinol phosphate => L-Histidinol. L-Histidinol phosphate + H2O <=> L-Histidinol + Orthophosphate (R03013, EC 3.1.3.15). Catalysed by imidazoleglycerol-phosphate dehydratase / histidinol-phosphatase: hisB.
(9) L-Histidinol => L-Histidinal. L-Histidinol + NAD+ <=> L-Histidinal + NADH + H+ (R03012, EC 1.1.1.23). Catalysed by histidinol dehydrogenase: hisD (ACHFJ9_13645).
(10) L-Histidinal => L-Histidine. L-Histidinal + H2O + NAD+ <=> L-Histidine + NADH + H+ (R01163, EC 1.1.1.23). Catalysed by histidinol dehydrogenase: hisD.

Reaction sequence 2 (genes listed for only part of it):
(1) L-Histidine => Urocanate. L-Histidine <=> Urocanate + Ammonia (R01168, EC 4.3.1.3). Catalysed by histidine ammonia-lyase: hutH (ACHFJ9_12540), hutH (ACHFJ9_14250).
(2) Urocanate => 4-Imidazolone-5-propanoate. 4-Imidazolone-5-propanoate <=> Urocanate + H2O (R02914, EC 4.2.1.49). Catalysed by urocanate hydratase: hutU (ACHFJ9_14255).
(3) 4-Imidazolone-5-propanoate => N-Formimino-L-glutamate. 4-Imidazolone-5-propanoate + H2O <=> N-Formimino-L-glutamate (R02288, EC 3.5.2.7). Catalysed by imidazolonepropionase: hutI (ACHFJ9_14265).
(4) N-Formimino-L-glutamate => N-Formyl-L-glutamate. Reaction R02286.
(5) N-Formyl-L-glutamate => L-Glutamate. Reaction R00525.
  Alternative to steps 4-5: N-Formimino-L-glutamate => L-Glutamate. N-Formimino-L-glutamate + H2O <=> L-Glutamate + Formamide (R02285, EC 3.5.3.8). Catalysed by formiminoglutamase: hutG (ACHFJ9_14260).

Further reactions:
  L-Glutamate + L-Cysteine => gamma-L-Glutamyl-L-cysteine. ATP + L-Glutamate + L-Cysteine <=> ADP + Orthophosphate + gamma-L-Glutamyl-L-cysteine (R00894, EC 6.3.2.2). Catalysed by glutamate---cysteine ligase: gshA (ACHFJ9_20085).

The pathway described above: Histidine metabolism - Vibrio sp. D3
KEGG pathway vii00340
Class: Metabolism > Amino acid metabolism

Modules complete in this genome:
  Histidine biosynthesis, PRPP => histidine (M00026)
  Histidine degradation, histidine => N-formiminoglutamate => glutamate (M00045)
